45067.5 (emmamglass/ProbioticsAndWomensHealth): alpha-Linolenic acid metabolism
Organism: Legionella lansingensis
6 reactions and 2 genes.
The model file names no subsystems; reactions are grouped by the subsystem or pathway that their identifiers have in BiGG, VMH, KEGG or MetaCyc, so a group may be only a fragment of its pathway.
Identifiers like pfo:Pfl01_2861 are KEGG genes, often of other species, which seem to stand in for this genome's matching genes.

1. rxn07689, EC 2.3.1.16
   (+)-7-Isojasmonic acid CoA + Acetyl-CoA <=> 3-Oxo-OPC4-CoA + CoA  (cytosol)
   Genes: llg:44548918_01116

2. rxn07681, EC 2.3.1.16
   OPC6-CoA + Acetyl-CoA <=> 3-Oxo-OPC8-CoA + CoA  (cytosol)
   Genes: llg:44548918_01116

3. rxn07685, EC 2.3.1.16
   OPC4-CoA + Acetyl-CoA <=> 3-Oxo-OPC6-CoA + CoA  (cytosol)
   Genes: llg:44548918_01116

4. rxn07686, EC 1.3.3.6
   FAD + OPC4-CoA <=> trans-2-Enoyl-OPC4-CoA + FADH2  (cytosol)
   Genes: pfo:Pfl01_2861

5. rxn07678, EC 1.3.3.6
   OPC8-CoA + FAD <=> trans-2-Enoyl-OPC8-CoA + FADH2  (cytosol)
   Genes: pfo:Pfl01_2861

6. rxn07682, EC 1.3.3.6
   FAD + OPC6-CoA <=> trans-2-Enoyl-OPC6-CoA + FADH2  (cytosol)
   Genes: pfo:Pfl01_2861

Genes: llg:44548918_01116, pfo:Pfl01_2861